554.0 (lanl/friendlyNets): Vitamin B6 metabolism
Organism: Pectobacterium carotovorum
12 reactions and 10 genes.
The model file names no subsystems; reactions are grouped by the subsystem or pathway that their identifiers have in BiGG, VMH, KEGG or MetaCyc, so a group may be only a fragment of its pathway.

reaction | equation | compartment | EC | gene rule | PMID
rxn04070_c0: pyridoxine 5'-phosphate synthase | 1-deoxy-D-xylulose5-phosphate + 3-Amino-2-oxopropyl phosphate => Pyridoxine phosphate + 2 H2O + Phosphate + H+ | cytosol | 2.6.99.2 | WP_205947731.1 | -
rxn00209_c0: Pyridoxine 5-phosphate:oxygen oxidoreductase (deaminating) | O2 + Pyridoxine phosphate => Pyridoxal phosphate + H2O2 | cytosol | 1.4.3.5 | WP_205948182.1 | -
rxn00123_c0: pyridoxal-5'-phosphate phosphohydrolase | H2O + Pyridoxal phosphate => Pyridoxal + Phosphate | cytosol | 3.1.3.74 | WP_015842056.1 or WP_205947424.1 | -
rxn00124_c0: ATP:pyridoxal 5'-phosphotransferase | ATP + Pyridoxal => ADP + Pyridoxal phosphate + H+ | cytosol | 2.7.1.35 | WP_015840589.1 | -
rxn01331_c0: D-erythrose 4-phosphate:NAD+ oxidoreductase | D-Erythrose4-phosphate + H2O + NAD => 4-Phosphoerythronate + NADH + 2 H+ | cytosol | 1.2.1.72 | WP_015841831.1 | -
rxn02939_c0: 4-phospho-D-erythronate:NAD+ 2-oxidoreductase | NAD + 4-Phosphoerythronate <=> 2-Oxo-3-hydroxy-4-phosphobutanoate + NADH + H+ | cytosol | 1.1.1.290 | WP_015840994.1 | -
rxn03445_c0: O-Phospho-4-hydroxy-L-threonine:2-oxoglutarate aminotransferase | 2-Oxoglutarate + 4-(Phosphonooxy)-threonine <=> L-Glutamate + 2-Oxo-3-hydroxy-4-phosphobutanoate | cytosol | 2.6.1.52 | WP_181828396.1 | -
rxn03951_c0: NAD-dependent threonine 4-phosphate dehydrogenase | 4-(Phosphonooxy)-threonine + NAD <=> 2-Amino-3-oxo-4-phosphonooxybutyrate + NADH + H+ | cytosol | 1.1.1.262 | WP_205947553.1 | -
rxn03446_c0: O-Phospho-4-hydroxy-L-threonine phospho-lyase (adding water) | H2O + 4-(Phosphonooxy)-threonine => 4-Hydroxy-L-threonine + Phosphate | cytosol | 4.2.3.1 | WP_180776748.1 | -
rxn01396_c0: ATP:pyridoxine 5'-phosphotransferase | Pyridoxol + ATP => ADP + H+ + Pyridoxine phosphate | cytosol | 2.7.1.-, 2.7.1.35 | WP_015840589.1 | -
rxn01807_c0: ATP:pyridoxal 5'-phosphotransferase | PM + ATP => ADP + H+ + Pyridoxamine phosphate | cytosol | 2.7.1.35 | WP_015840589.1 | -
rxn00208_c0: Pyridoxamine-5'-phosphate:oxygen oxidoreductase (deaminating) | Pyridoxamine phosphate + H2O + O2 => Pyridoxal phosphate + NH3 + H2O2 | cytosol | 1.4.3.5 | WP_205948182.1 | -

Genes: WP_205947731.1, WP_015841831.1, WP_205948182.1, WP_205947553.1, WP_015842056.1, WP_205947424.1, WP_015840994.1, WP_015840589.1, WP_180776748.1, WP_181828396.1